One subsystem of Path2Models BMID000000142107, a genome-scale metabolic model of Mycobacterium tuberculosis KZN 605: 14 reactions and 12 genes.
The model assigns no subsystems; reactions are grouped by the KEGG pathway of their KEGG reaction, so a group may be only a fragment of its pathway. Arrows are two-way because the pipeline did not curate directions.

1. ATP:L-aspartate 4-phosphotransferase, EC 2.7.2.4
   ATP + L-aspartate(1-) <-> 4-phosphonato-L-aspartic acid(2-) + ADP  (intracellular)
   Genes: TBXG_003724

2. L-Aspartate-4-semialdehyde:NADP+ oxidoreductase (phosphorylating), EC 1.2.1.11
   H(+) + 4-phosphonato-L-aspartic acid(2-) + NADPH <-> L-aspartate 4-semialdehyde + NADP(+) + phosphate  (intracellular)
   Genes: TBXG_003723

3. L-Homoserine:NAD+ oxidoreductase, EC 1.1.1.3
   H(+) + NADH(2-) + L-aspartate 4-semialdehyde <-> L-homoserine zwitterion + NAD(+)  (intracellular)
   Genes: TBXG_002666

4. L-homoserine:NADP+ oxidoreductase, EC 1.1.1.3
   H(+) + L-aspartate 4-semialdehyde + NADPH <-> L-homoserine zwitterion + NADP(+)  (intracellular)
   Genes: TBXG_002666

5. 2,3,4,5-Tetrahydrodipicolinate:NADP+ oxidoreductase, EC 1.3.1.26
   H(+) + NADPH + (S)-2,3-dihydrodipicolinate <-> (S)-2,3,4,5-tetrahydrodipicolinate(2-) + NADP(+)  (intracellular)
   Genes: TBXG_001191

6. 2,3,4,5-Tetrahydrodipicolinate:NAD+ oxidoreductase, EC 1.3.1.26
   H(+) + NADH(2-) + (S)-2,3-dihydrodipicolinate <-> (S)-2,3,4,5-tetrahydrodipicolinate(2-) + NAD(+)  (intracellular)
   Genes: TBXG_001191

7. Succinyl-CoA:2,3,4,5-tetrahydropyridine-2,6-dicarboxylate N-succinyltransferase, EC 2.3.1.117
   H2O + (S)-2,3,4,5-tetrahydrodipicolinate(2-) + succinyl-CoA(5-) <-> CoA + L-2-succinylamino-6-oxoheptanedioate(3-)  (intracellular)
   Genes: TBXG_002761

8. N-Succinyl-L-2,6-diaminoheptanedioate:2-oxoglutarate amino-transferase, EC 2.6.1.17
   L-2-succinylamino-6-oxoheptanedioate(3-) + L-glutamate <-> N-(3-carboxylatopropionyl)-LL-2,6-diaminopimelate(2-) + 2-oxoglutarate  (intracellular)
   Genes: TBXG_003111

9. L-aspartate-4-semialdehyde hydro-lyase [adding pyruvate and cyclizing; (2S,4S)-4-hydroxy-2,3,4,5-tetrahydrodipicolinate-forming], EC 4.3.3.-, 4.3.3.7
   pyruvate + L-aspartate 4-semialdehyde <-> H(+) + H2O + (4S)-4-hydroxy-2,3,4,5-tetrahydro-(2S)-dipicolinate  (intracellular)
   Genes: TBXG_001212

10. UDP-N-acetylmuramoyl-L-alanyl-D-glutamyl-meso-2,6-diaminoheptanedioate:D-alanyl-D-alanine ligase(ADP-forming), EC 6.3.2.10, 6.3.2.15
   H(+) + UDP-N-acetylmuramoyl-L-alanyl-D-glutamyl-6-carboxy-L-lysyl-D-alanyl-D-alanine + ADP + phosphate <-> UDP-N-acetylmuramoyl-L-alanyl-D-gamma-glutamyl-meso-2,6-diaminoheptanedioate(4-) + ATP + D-alanyl-D-alanine  (intracellular)
   Genes: TBXG_001806

11. UDP-N-acetylmuramoyl-L-alanyl-D-glutamate:(L)-meso-2,6-diaminoheptanedioate gamma-ligase (ADP-forming), EC 6.3.2.13
   H(+) + UDP-N-acetylmuramoyl-L-alanyl-D-gamma-glutamyl-meso-2,6-diaminoheptanedioate(4-) + ADP + phosphate <-> ATP + meso-2,6-diaminopimelic acid dizwitterion + UDP-N-acetylmuramoyl-L-alanyl-D-glutamate(4-)  (intracellular)
   Genes: TBXG_001805

12. LL-2,6-Diaminoheptanedioate 2-epimerase, EC 5.1.1.7
   (2S,6S)-2,6-diaminopimelic acid dizwitterion <-> meso-2,6-diaminopimelic acid dizwitterion  (intracellular)
   Genes: TBXG_001240

13. meso-2,6-diaminoheptanedioate carboxy-lyase (L-lysine-forming), EC 4.1.1.20
   H(+) + meso-2,6-diaminopimelic acid dizwitterion <-> CO(2) + L-lysinium(1+)  (intracellular)
   Genes: TBXG_002667

14. 2-Hydroxybutane-1,2,4-tricarboxylate hydro-lyase, EC 4.2.1.114, 4.2.1.36, 4.2.1.79
   H2O + but-1-ene-1,2,4-tricarboxylate <-> (2R)-homocitrate  (intracellular)
   Genes: TBXG_002485

Genes: TBXG_003724, TBXG_003723, TBXG_002666, TBXG_001806, TBXG_001212, TBXG_001191, TBXG_002761, TBXG_003111, TBXG_001240, TBXG_002667, TBXG_001805, TBXG_002485

Subsystem: Lysine biosynthesis